Fatty acid biosynthesis in Salmonella enterica subsp. arizonae serovar 62:z4,z23:- str. RSK2980
Subsystem of Path2Models BMID000000141069, a genome-scale metabolic model of Salmonella enterica subsp. arizonae serovar 62:z4,z23:- str. RSK2980. It holds 43 reactions and 14 genes.
The model assigns no subsystems; reactions are grouped by the KEGG pathway of their KEGG reaction, so a group may be only a fragment of its pathway. Arrows are two-way because the pipeline did not curate directions.

reaction | equation | compartment | EC | gene rule | PMID
R07765 | H(+) + NADH(2-) + (2E)-Octadecenoyl-[acp] <-> Octadecanoyl-[acyl-carrier protein] + NAD(+) | intracellular | 1.3.1.93 | SARI_01263 | -
Hexadecanoyl-[acyl-carrier protein]:malonyl-CoA C-acyltransferase(decarboxylating, oxoacyl- and enoyl-reducing) | H(+) + NADH(2-) + trans-Hexadec-2-enoyl-[acp] <-> NAD(+) + palmitoyl-[acyl-carrier protein] | intracellular | 1.3.1.9, 2.3.1.86 | SARI_01263 | -
R07762 | CO(2) + 3-Oxostearoyl-[acp] + holo-[acyl-carrier protein] <-> carboxyacetyl-[acyl-carrier protein] + palmitoyl-[acyl-carrier protein] | intracellular | 2.3.1.179, 2.3.1.199, 2.3.1.41 | SARI_01801 or SARI_00522 | -
Hexadecanoyl-[acyl-carrier protein:malonyl-CoA C-acyltransferase(decarboxylating, oxoacyl- and enoyl-reducing and thioester-hydrolysing) | H(+) + trans-Hexadec-2-enoyl-[acp] + NADPH <-> NADP(+) + palmitoyl-[acyl-carrier protein] | intracellular | 1.3.1.10, 2.3.1.85 | SARI_01263 | -
R07763 | H(+) + 3-Oxostearoyl-[acp] + NADPH <-> 3-Hydroxyoctadecanoyl-[acp] + NADP(+) | intracellular | 1.1.1.100 | SARI_01803 | -
R07764 | H2O + (2E)-Octadecenoyl-[acp] <-> 3-Hydroxyoctadecanoyl-[acp] | intracellular | 4.2.1.134 | SARI_02775 | -
(3R)-3-Hydroxypalmitoyl-[acyl-carrier-protein]:NADP+ oxidoreductase | H(+) + 3-oxopalmitoyl-[acyl-carrier protein] + NADPH <-> (3R)-3-Hydroxypalmitoyl-[acyl-carrier protein] + NADP(+) | intracellular | 1.1.1.100, 2.3.1.85, 2.3.1.86 | SARI_01803 | -
(3R)-3-Hydroxypalmitoyl-[acyl-carrier-protein] hydro-lyase | H2O + trans-Hexadec-2-enoyl-[acp] <-> (3R)-3-Hydroxypalmitoyl-[acyl-carrier protein] | intracellular | 2.3.1.85, 2.3.1.86, 4.2.1.59, 4.2.1.61 | SARI_01943 or SARI_02775 | -
(3R)-3-Hydroxytetradecanoyl-[acyl-carrier-protein]:NADP+ oxidoreductase | H(+) + 3-Oxotetradecanoyl-[acp] + NADPH <-> (3R)-3-Hydroxytetradecanoyl-[acyl-carrier protein] + NADP(+) | intracellular | 1.1.1.100, 2.3.1.85, 2.3.1.86 | SARI_01803 | -
(3R)-3-Hydroxypalmitoyl-[acyl-carrier-protein] hydro-lyase | H2O + trans-Tetradec-2-enoyl-[acp] <-> (3R)-3-Hydroxytetradecanoyl-[acyl-carrier protein] | intracellular | 2.3.1.85, 2.3.1.86, 4.2.1.59, 4.2.1.61 | SARI_01943 or SARI_02775 | -
(3R)-3-Hydroxydodecanoyl-[acyl-carrier-protein]:NADP+ oxidoreductase | H(+) + 3-Oxododecanoyl-[acp] + NADPH <-> (R)-3-Hydroxydodecanoyl-[acp] + NADP(+) | intracellular | 1.1.1.100, 2.3.1.85, 2.3.1.86 | SARI_01803 | -
(3R)-3-Hydroxybutanoyl-[acyl-carrier-protein] hydro-lyase | H2O + trans-Dodec-2-enoyl-[acp] <-> (R)-3-Hydroxydodecanoyl-[acp] | intracellular | 2.3.1.85, 2.3.1.86, 4.2.1.58, 4.2.1.59, 4.2.1.60, 4.2.1.61 | SARI_01943 or SARI_02775 | -
(3R)-3-Hydroxydecanoyl-[acyl-carrier-protein]:NADP+ oxidoreductase | H(+) + 3-Oxodecanoyl-[acp] + NADPH <-> (3R)-3-Hydroxydecanoyl-[acyl-carrier protein] + NADP(+) | intracellular | 1.1.1.100, 2.3.1.85, 2.3.1.86 | SARI_01803 | -
(3R)-3-Hydroxybutanoyl-[acyl-carrier-protein] hydro-lyase | H2O + trans-Dec-2-enoyl-[acp] <-> (3R)-3-Hydroxydecanoyl-[acyl-carrier protein] | intracellular | 2.3.1.85, 2.3.1.86, 4.2.1.58, 4.2.1.59, 4.2.1.60, 4.2.1.61 | SARI_01943 or SARI_02775 | -
(3R)-3-Hydroxyoctanoyl-[acyl-carrier-protein]:NADP+ oxidoreductase | H(+) + 3-Oxooctanoyl-[acp] + NADPH <-> (3R)-3-Hydroxyoctanoyl-[acyl-carrier protein] + NADP(+) | intracellular | 1.1.1.100, 2.3.1.85, 2.3.1.86 | SARI_01803 | -
(3R)-3-Hydroxybutanoyl-[acyl-carrier-protein] hydro-lyase | H2O + trans-Oct-2-enoyl-[acp] <-> (3R)-3-Hydroxyoctanoyl-[acyl-carrier protein] | intracellular | 2.3.1.85, 2.3.1.86, 4.2.1.58, 4.2.1.59, 4.2.1.61 | SARI_01943 or SARI_02775 | -
(3R)-3-Hydroxyhexanoyl-[acyl-carrier-protein]:NADP+ oxidoreductase | H(+) + 3-Oxohexanoyl-[acp] + NADPH <-> (R)-3-Hydroxyhexanoyl-[acp] + NADP(+) | intracellular | 1.1.1.100, 2.3.1.85, 2.3.1.86 | SARI_01803 | -
(3R)-3-Hydroxybutanoyl-[acyl-carrier-protein] hydro-lyase | H2O + trans-Hex-2-enoyl-[acp] <-> (R)-3-Hydroxyhexanoyl-[acp] | intracellular | 2.3.1.85, 2.3.1.86, 4.2.1.58, 4.2.1.59 | SARI_01943 or SARI_02775 | -
(3R)-3-Hydroxybutanoyl-[acyl-carrier protein]:NADP+ oxidoreductase | H(+) + acetoacetyl-[acyl-carrier protein] + NADPH <-> NADP(+) + (3R)-3-Hydroxybutanoyl-[acyl-carrier protein] | intracellular | 1.1.1.100, 2.3.1.85, 2.3.1.86 | SARI_01803 | -
(3R)-3-Hydroxybutanoyl-[acyl-carrier-protein] hydro-lyase | H2O + But-2-enoyl-[acyl-carrier protein] <-> (3R)-3-Hydroxybutanoyl-[acyl-carrier protein] | intracellular | 4.2.1.58, 4.2.1.59 | SARI_01943 or SARI_02775 | -
Tetradecanoyl-[acyl-carrier protein]:malonyl-CoA C-acyltransferase(decarboxylating, oxoacyl- and enoyl-reducing and thioester-hydrolysing) | H(+) + trans-Tetradec-2-enoyl-[acp] + NADPH <-> NADP(+) + myristoyl-[acyl-carrier protein] | intracellular | 1.3.1.10, 2.3.1.85 | SARI_01263 | -
Tetradecanoyl-[acyl-carrier protein]:malonyl-[acyl-carrier-protein] C-acyltransferase (decarboxylating) | CO(2) + 3-oxopalmitoyl-[acyl-carrier protein] + holo-[acyl-carrier protein] <-> carboxyacetyl-[acyl-carrier protein] + myristoyl-[acyl-carrier protein] | intracellular | 2.3.1.179, 2.3.1.180, 2.3.1.41, 2.3.1.85, 2.3.1.86 | SARI_01801 or SARI_00522 | -
Acyl-[acyl-carrier-protein]:malonyl-[acyl-carrier-protein] C-acyltransferase (decarboxylating) | acetyl-[acyl-carrier protein] + carboxyacetyl-[acyl-carrier protein] <-> acetoacetyl-[acyl-carrier protein] + CO(2) + holo-[acyl-carrier protein] | intracellular | 2.3.1.179, 2.3.1.180, 2.3.1.41, 2.3.1.85, 2.3.1.86 | SARI_01805 or SARI_00522 or SARI_01801 | -
acetyl-CoA:[acyl-carrier-protein] S-acetyltransferase | CoA + acetyl-[acyl-carrier protein] <-> acetyl-CoA(4-) + holo-[acyl-carrier protein] | intracellular | 2.3.1.179, 2.3.1.180, 2.3.1.38, 2.3.1.41, 2.3.1.85, 2.3.1.86 | SARI_01805 | -
dodecanoyl-[acyl-carrier-protein]:malonyl-[acyl-carrier-protein] C-acyltransferase (decarboxylating) | CO(2) + 3-Oxotetradecanoyl-[acp] + holo-[acyl-carrier protein] <-> carboxyacetyl-[acyl-carrier protein] + a dodecanoyl-[acp] | intracellular | 2.3.1.179, 2.3.1.180, 2.3.1.41, 2.3.1.85, 2.3.1.86 | SARI_01801 or SARI_00522 | -
Dodecanoyl-[acyl-carrier protein]:malonyl-CoA C-acyltransferase(decarboxylating, oxoacyl- and enoyl-reducing) | H(+) + NADH(2-) + trans-Dodec-2-enoyl-[acp] <-> a dodecanoyl-[acp] + NAD(+) | intracellular | 1.3.1.9, 2.3.1.86 | SARI_01263 | -
Dodecanoyl-[acyl-carrier protein]: malonyl-CoA C-acyltransferase(decarboxylating, oxoacyl- and enoyl-reducing and thioester-hydrolysing) | H(+) + trans-Dodec-2-enoyl-[acp] + NADPH <-> NADP(+) + a dodecanoyl-[acp] | intracellular | 1.3.1.10, 2.3.1.85 | SARI_01263 | -
Decanoyl-[acyl-carrier protein]:malonyl-CoA C-acyltransferase(decarboxylating, oxoacyl- and enoyl-reducing and thioester-hydrolysing) | H(+) + trans-Dec-2-enoyl-[acp] + NADPH <-> decanoyl-[acyl-carrier protein] + NADP(+) | intracellular | 1.3.1.10, 2.3.1.85 | SARI_01263 | -
Decanoyl-[acyl-carrier protein]:malonyl-[acyl-carrier-protein] C-acyltransferase (decarboxylating) | CO(2) + 3-Oxododecanoyl-[acp] + holo-[acyl-carrier protein] <-> decanoyl-[acyl-carrier protein] + carboxyacetyl-[acyl-carrier protein] | intracellular | 2.3.1.179, 2.3.1.180, 2.3.1.41, 2.3.1.85, 2.3.1.86 | SARI_01801 or SARI_00522 | -
Decanoyl-[acyl-carrier protein]:malonyl-CoA C-acyltransferase(decarboxylating, oxoacyl- and enoyl-reducing) | H(+) + NADH(2-) + trans-Dec-2-enoyl-[acp] <-> decanoyl-[acyl-carrier protein] + NAD(+) | intracellular | 1.3.1.9, 2.3.1.86 | SARI_01263 | -
Tetradecanoyl-[acyl-carrier protein]:malonyl-CoA C-acyltransferase(decarboxylating, oxoacyl- and enoyl-reducing) | H(+) + NADH(2-) + trans-Tetradec-2-enoyl-[acp] <-> myristoyl-[acyl-carrier protein] + NAD(+) | intracellular | 1.3.1.9, 2.3.1.86 | SARI_01263 | -
Octanoyl-[acyl-carrier protein]:malonyl-CoA C-acyltransferase(decarboxylating, oxoacyl- and enoyl-reducing) | H(+) + NADH(2-) + trans-Oct-2-enoyl-[acp] <-> NAD(+) + octanoyl-[acyl-carrier protein] | intracellular | 1.3.1.9, 2.3.1.86 | SARI_01263 | -
Hexanoyl-[acyl-carrier protein]:malonyl-CoA C-acyltransferase(decarboxylating, oxoacyl- and enoyl-reducing) | H(+) + NADH(2-) + trans-Hex-2-enoyl-[acp] <-> Hexanoyl-[acp] + NAD(+) | intracellular | 1.3.1.9, 2.3.1.86 | SARI_01263 | -
hexanoyl-[acyl-carrier protein]:malonyl-[acyl-carrier-protein] C-acyltransferase (decarboxylating) | CO(2) + 3-Oxooctanoyl-[acp] + holo-[acyl-carrier protein] <-> carboxyacetyl-[acyl-carrier protein] + Hexanoyl-[acp] | intracellular | 2.3.1.179, 2.3.1.180, 2.3.1.41, 2.3.1.85, 2.3.1.86 | SARI_01801 or SARI_00522 | -
Hexanoyl-[acyl-carrier protein]:oxoacyl- and enoyl-reducing and thioester-hydrolysing) | H(+) + trans-Hex-2-enoyl-[acp] + NADPH <-> Hexanoyl-[acp] + NADP(+) | intracellular | 1.3.1.10, 2.3.1.85 | SARI_01263 | -
Octanoyl-[acyl-carrier protein]:malonyl-CoA C-acyltransferase(decarboxylating, oxoacyl- and enoyl-reducing and thioester-hydrolysing) | H(+) + trans-Oct-2-enoyl-[acp] + NADPH <-> NADP(+) + octanoyl-[acyl-carrier protein] | intracellular | 1.3.1.10, 2.3.1.85 | SARI_01263 | -
Butyryl-[acyl-carrier protein]:malonyl-CoA C-acyltransferase(decarboxylating, oxoacyl- and enoyl-reducing and thioester-hydrolysing) | H(+) + But-2-enoyl-[acyl-carrier protein] + NADPH <-> Butyryl-[acp] + NADP(+) | intracellular | 1.3.1.10 | SARI_01263 | -
butyryl-[acyl-carrier protein]:malonyl-[acyl-carrier-protein] C-acyltransferase (decarboxylating) | CO(2) + 3-Oxohexanoyl-[acp] + holo-[acyl-carrier protein] <-> carboxyacetyl-[acyl-carrier protein] + Butyryl-[acp] | intracellular | 2.3.1.179, 2.3.1.180, 2.3.1.41, 2.3.1.85, 2.3.1.86 | SARI_01801 or SARI_00522 | -
Butyryl-[acyl-carrier protein]:malonyl-CoA C-acyltransferase(decarboxylating, oxoacyl- and enoyl-reducing) | H(+) + NADH(2-) + But-2-enoyl-[acyl-carrier protein] <-> Butyryl-[acp] + NAD(+) | intracellular | 1.3.1.9, 2.3.1.86 | SARI_01263 | -
Octanoyl-[acyl-carrier protein]:malonyl-[acyl-carrier-protein] C-acyltransferase (decarboxylating) | CO(2) + 3-Oxodecanoyl-[acp] + holo-[acyl-carrier protein] <-> carboxyacetyl-[acyl-carrier protein] + octanoyl-[acyl-carrier protein] | intracellular | 2.3.1.179, 2.3.1.180, 2.3.1.41, 2.3.1.85, 2.3.1.86 | SARI_01801 or SARI_00522 | -
Malonyl-CoA:[acyl-carrier-protein] S-malonyltransferase | CoA + carboxyacetyl-[acyl-carrier protein] <-> malonyl-CoA(5-) + holo-[acyl-carrier protein] | intracellular | 2.3.1.0, 2.3.1.39, 2.3.1.85, 2.3.1.86 | SARI_01804 or SARI_04164 | -
Acetyl-CoA:carbon-dioxide ligase (ADP-forming) | H(+) + malonyl-CoA(5-) + ADP + phosphate <-> acetyl-CoA(4-) + ATP + bicarbonate | intracellular | 6.4.1.2 | SARI_00533 or SARI_02770 or SARI_04253 or SARI_04254 | -
Palmitate:CoA ligase (AMP-forming) | diphosphate(3-) + AMP + palmitoyl-CoA <-> palmitate + CoA + ATP | intracellular | 6.2.1.12, 6.2.1.3 | MetaCyc_GH9O_1395_MONOMER | -